A KEGG organism pathway
Organism: Klebsiella pneumoniae subsp. pneumoniae HS11286 (Prokaryotes > Bacteria > Enterobacteria > Klebsiella)
Derived from the reference map by orthology, which does not show that the pathway is active here.

[Reaction sequence 1]
(1) L-Glutamine => Carbamoyl phosphate. 2 ATP + L-Glutamine + HCO3- + H2O <=> 2 ADP + Orthophosphate + L-Glutamate + Carbamoyl phosphate (R00575, EC 6.3.5.5). Catalysed by carbamoyl-phosphate synthase large subunit: KPHS_07530; carbamoyl-phosphate synthase small subunit: KPHS_07520.
(2) Carbamoyl phosphate => N-Carbamoyl-L-aspartate. Carbamoyl phosphate + L-Aspartate <=> Orthophosphate + N-Carbamoyl-L-aspartate (R01397, EC 2.1.3.2). Catalysed by aspartate carbamoyltransferase catalytic subunit: KPHS_05040; aspartate carbamoyltransferase regulatory subunit: KPHS_05030.
(3) N-Carbamoyl-L-aspartate <=> (S)-Dihydroorotate. (S)-Dihydroorotate + H2O <=> N-Carbamoyl-L-aspartate (R01993, EC 3.5.2.3). Catalysed by dihydroorotase: KPHS_04830, KPHS_19520.
(4) (S)-Dihydroorotate <=> Orotate. (S)-Dihydroorotate + Quinone <=> Orotate + Hydroquinone (R01868, EC 1.3.5.2). Catalysed by dihydroorotate dehydrogenase: KPHS_18540.
(5) Orotate + 5-Phospho-alpha-D-ribose 1-diphosphate <=> Orotidine 5'-phosphate. Orotidine 5'-phosphate + Diphosphate <=> Orotate + 5-Phospho-alpha-D-ribose 1-diphosphate (R01870, EC 2.4.2.10). Catalysed by orotate phosphoribosyltransferase: KPHS_51450.
(6) Orotidine 5'-phosphate => UMP. Orotidine 5'-phosphate <=> UMP + CO2 (R00965, EC 4.1.1.23). Catalysed by orotidine-5'-phosphate decarboxylase: KPHS_21850.

[Reaction sequence 2]
(1) UDP => dUDP. dUDP + Thioredoxin disulfide + H2O <=> Thioredoxin + UDP (R02018, EC 1.17.4.1). Catalysed by ribonucleoside-diphosphate reductase alpha chain: KPHS_37080, KPHS_40790, KPHS_p101300; ribonucleoside-diphosphate reductase beta chain: KPHS_37090, KPHS_40800, KPHS_p101290.
(2) dUDP <=> dUTP. ATP + dUDP <=> ADP + dUTP (R02331, EC 2.7.4.6). Catalysed by nucleoside-diphosphate kinase: KPHS_39200.
(3) dUTP => dUMP. dUTP + H2O <=> dUMP + Diphosphate (R02100, EC 3.6.1.23). Catalysed by dUTP diphosphatase: KPHS_51430.
(4) dUMP => dTMP. dUMP + 5,10-Methylenetetrahydrofolate <=> Dihydrofolate + dTMP (R02101, EC 2.1.1.45). Catalysed by thymidylate synthase: KPHS_42990.
(5) dTMP => dTDP. ATP + dTMP <=> ADP + dTDP (R02094, EC 2.7.4.9). Catalysed by dTMP kinase: KPHS_19750.
(6) dTDP <=> dTTP. ATP + dTDP <=> ADP + dTTP (R02093, EC 2.7.4.6). Catalysed by nucleoside-diphosphate kinase: KPHS_39200.

[Reaction sequence 3]
(1) UMP <=> UDP. ATP + UMP <=> ADP + UDP (R00158, EC 2.7.4.22). Catalysed by uridylate kinase: KPHS_09180.
(2) UDP <=> UTP. ATP + UDP <=> ADP + UTP (R00156, EC 2.7.4.6). Catalysed by nucleoside-diphosphate kinase: KPHS_39200.
(3) UTP => CTP. ATP + UTP + Ammonia <=> ADP + Orthophosphate + CTP (R00571, EC 6.3.4.2). Catalysed by CTP synthase: KPHS_42010. Alternatively: ATP + UTP + L-Glutamine + H2O <=> ADP + Orthophosphate + CTP + L-Glutamate (R00573, EC 6.3.4.2). Catalysed by CTP synthase: KPHS_42010.
(4) CTP <=> CDP. ATP + CDP <=> ADP + CTP (R00570, EC 2.7.4.6). Catalysed by nucleoside-diphosphate kinase: KPHS_39200.

[Reaction sequence 4]
(1) Uracil => (Z)-3-Ureidoacrylate peracid. Uracil + Reduced FMN + Oxygen <=> (Z)-3-Ureidoacrylate peracid + FMN (R09936, EC 1.14.99.46). Catalysed by pyrimidine oxygenase: KPHS_19140; flavin reductase: KPHS_19080.
(2) (Z)-3-Ureidoacrylate peracid => (Z)-3-Peroxyaminoacrylate. (Z)-3-Ureidoacrylate peracid + H2O <=> (Z)-3-Peroxyaminoacrylate + Carbamate (R09947, EC 3.5.1.110). Catalysed by ureidoacrylate peracid hydrolase: KPHS_19130.
(3) (Z)-3-Peroxyaminoacrylate <=> Aminoacrylate (R09982). Catalysed by aminoacrylate peracid reductase: KPHS_19120.
(4) Aminoacrylate => 3-Oxopropanoate. Aminoacrylate + H2O <=> 3-Oxopropanoate + Ammonia (R09983, EC 3.5.1.-). Catalysed by aminoacrylate hydrolase: KPHS_19100.
(5) 3-Oxopropanoate => 3-Hydroxypropanoate. 3-Hydroxypropanoate + NADP+ <=> 3-Oxopropanoate + NADPH + H+ (R09289, EC 1.1.1.-). Catalysed by 3-hydroxypropanoate dehydrogenase: KPHS_19090; 3-hydroxy acid dehydrogenase / malonic semialdehyde reductase: KPHS_25020.

[Reaction sequence 5]
(1) ADP => dADP. dADP + Thioredoxin disulfide + H2O <=> Thioredoxin + ADP (R02017, EC 1.17.4.1). Catalysed by ribonucleoside-diphosphate reductase alpha chain: KPHS_37080, KPHS_40790, KPHS_p101300; ribonucleoside-diphosphate reductase beta chain: KPHS_37090, KPHS_40800, KPHS_p101290.
(2) dADP => dATP. ATP + dADP <=> ADP + dATP (R01137, EC 2.7.4.6). Catalysed by nucleoside-diphosphate kinase: KPHS_39200.
(3) New starting compound: GDP => dGDP. dGDP + Thioredoxin disulfide + H2O <=> GDP + Thioredoxin (R02019, EC 1.17.4.1). Catalysed by ribonucleoside-diphosphate reductase alpha chain: KPHS_37080, KPHS_40790, KPHS_p101300; ribonucleoside-diphosphate reductase beta chain: KPHS_37090, KPHS_40800, KPHS_p101290.
(4) dGDP => dGTP. ATP + dGDP <=> ADP + dGTP (R01857, EC 2.7.4.6). Catalysed by nucleoside-diphosphate kinase: KPHS_39200.
(5) New starting compound: CDP => dCDP. dCDP + Thioredoxin disulfide + H2O <=> Thioredoxin + CDP (R02024, EC 1.17.4.1). Catalysed by ribonucleoside-diphosphate reductase alpha chain: KPHS_37080, KPHS_40790, KPHS_p101300; ribonucleoside-diphosphate reductase beta chain: KPHS_37090, KPHS_40800, KPHS_p101290.
(6) dCDP <=> dCTP. ATP + dCDP <=> ADP + dCTP (R02326, EC 2.7.4.6). Catalysed by nucleoside-diphosphate kinase: KPHS_39200.
(7) New starting compound: UDP => dUDP. Reaction R02018 (KPHS_37080, KPHS_40790, KPHS_p101300, KPHS_37090, KPHS_40800, KPHS_p101290), as in step 1 of reaction sequence 2.
(8) dUDP <=> dUTP. Reaction R02331 (KPHS_39200), as in step 2 of reaction sequence 2.

[Further reactions]
3-Ureidopropionate => beta-Alanine. 3-Ureidopropionate + H2O <=> beta-Alanine + CO2 + Ammonia (R00905, EC 3.5.1.6). Catalysed by beta-ureidopropionase / N-carbamoyl-L-amino-acid hydrolase: KPHS_18440.
(R)-3-Ureidoisobutyrate => (R)-3-Amino-2-methylpropanoate. (R)-3-Ureidoisobutyrate + H2O <=> (R)-3-Amino-2-methylpropanoate + CO2 + Ammonia (R04666, EC 3.5.1.6). Catalysed by beta-ureidopropionase / N-carbamoyl-L-amino-acid hydrolase: KPHS_18440.
Uracil => UMP. UMP + Diphosphate <=> Uracil + 5-Phospho-alpha-D-ribose 1-diphosphate (R00966, EC 2.4.2.9). Catalysed by uracil phosphoribosyltransferase: KPHS_38940.
UMP => Uridine. UMP + H2O <=> Uridine + Orthophosphate (R00963, EC 3.1.3.5, 3.1.3.-). Catalysed by 5'-nucleotidase: KPHS_15290; 5'/3'-nucleotidase: KPHS_41810; pyrimidine 5'-nucleotidase: KPHS_06830; 5'-nucleotidase / UDP-sugar diphosphatase: KPHS_12090.
Uridine => UMP. ATP + Uridine <=> ADP + UMP (R00964, EC 2.7.1.48). Catalysed by uridine kinase: KPHS_35780.
UMP => Uracil. UMP + H2O <=> Uracil + D-Ribose 5-phosphate (R12955, EC 3.2.2.10). Catalysed by pyrimidine/purine-5'-nucleotide nucleosidase: KPHS_42150.
Uridine => UMP. UTP + Uridine <=> UDP + UMP (R00967). Catalysed by uridine kinase: KPHS_35780.
Uridine => UMP. GTP + Uridine <=> GDP + UMP (R00968, EC 2.7.1.48). Catalysed by uridine kinase: KPHS_35780.
Uridine => UMP. ITP + Uridine <=> IDP + UMP (R00970). Catalysed by uridine kinase: KPHS_35780.
Uridine => Uracil. Uridine + H2O <=> Uracil + D-Ribose (R01080, EC 3.2.2.3, 3.2.2.8). Catalysed by pyrimidine-specific ribonucleoside hydrolase: KPHS_28840; non-specific riboncleoside hydrolase: KPHS_07350.
Uridine <=> Uracil. Uridine + Orthophosphate <=> Uracil + alpha-D-Ribose 1-phosphate (R01876, EC 2.4.2.2, 2.4.2.3). Catalysed by uridine phosphorylase: KPHS_01720; purine/pyrimidine-nucleoside phosphorylase: KPHS_10730.
Uridine => UMP. dGTP + Uridine <=> dGDP + UMP (R01880). Catalysed by uridine kinase: KPHS_35780.
Uridine => UMP. dTTP + Uridine <=> dTDP + UMP (R02097). Catalysed by uridine kinase: KPHS_35780.
Uridine => UMP. dCTP + Uridine <=> dCDP + UMP (R02327). Catalysed by uridine kinase: KPHS_35780.
Uridine => UMP. dUTP + Uridine <=> dUDP + UMP (R02332). Catalysed by uridine kinase: KPHS_35780.
dUMP => dUDP. ATP + dUMP <=> ADP + dUDP (R02098, EC 2.7.4.9). Catalysed by dTMP kinase: KPHS_19750.
dUMP => Deoxyuridine. dUMP + H2O <=> Deoxyuridine + Orthophosphate (R02102, EC 3.1.3.5, 3.1.3.89, 3.1.3.-). Catalysed by 5'-nucleotidase: KPHS_15290; 5'/3'-nucleotidase: KPHS_41810; 5'-deoxynucleotidase: KPHS_37490; pyrimidine 5'-nucleotidase: KPHS_06830; 5'-nucleotidase / UDP-sugar diphosphatase: KPHS_12090.
Deoxyuridine => dUMP. ATP + Deoxyuridine <=> ADP + dUMP (R02099, EC 2.7.1.21). Catalysed by thymidine kinase: KPHS_31960.
Deoxyuridine <=> Uracil. Deoxyuridine + Orthophosphate <=> Uracil + 2-Deoxy-D-ribose 1-phosphate (R02484, EC 2.4.2.3, 2.4.2.4). Catalysed by uridine phosphorylase: KPHS_01720; thymidine phosphorylase: KPHS_06910.
dTMP => Thymidine. dTMP + H2O <=> Thymidine + Orthophosphate (R01569, EC 3.1.3.5, 3.1.3.89, 3.1.3.-). Catalysed by 5'-nucleotidase: KPHS_15290; 5'/3'-nucleotidase: KPHS_41810; 5'-deoxynucleotidase: KPHS_37490; pyrimidine 5'-nucleotidase: KPHS_06830; 5'-nucleotidase / UDP-sugar diphosphatase: KPHS_12090.
Thymidine => dTMP. ATP + Thymidine <=> ADP + dTMP (R01567, EC 2.7.1.21). Catalysed by thymidine kinase: KPHS_31960.
dTMP => Thymine. dTMP + H2O <=> Thymine + 2-Deoxy-D-ribose 1-phosphate (R12956, EC 3.2.2.10). Catalysed by pyrimidine/purine-5'-nucleotide nucleosidase: KPHS_42150.
Thymidine <=> Thymine + 2-Deoxy-D-ribose 1-phosphate. Thymidine + Orthophosphate <=> Thymine + 2-Deoxy-D-ribose 1-phosphate (R01570, EC 2.4.2.2, 2.4.2.4). Catalysed by thymidine phosphorylase: KPHS_06910; purine/pyrimidine-nucleoside phosphorylase: KPHS_10730.
dTTP => dTMP. dTTP + H2O <=> dTMP + Diphosphate (R11323, EC 3.6.1.9, 3.6.1.-). Catalysed by nucleoside triphosphate diphosphatase: KPHS_42020; nucleoside triphosphate pyrophosphatase: KPHS_47870.
Ureidoacrylate => Aminoacrylate + Carbamate. Ureidoacrylate + H2O <=> Aminoacrylate + Carbamate (R09980, EC 3.5.1.110). Catalysed by ureidoacrylate peracid hydrolase: KPHS_19130.
UTP => UMP. UTP + H2O <=> UMP + Diphosphate (R00662, EC 3.6.1.9, 3.6.1.-). Catalysed by nucleoside triphosphate diphosphatase: KPHS_42020; nucleoside triphosphate pyrophosphatase: KPHS_47870; UTP pyrophosphatase: KPHS_46470.
UTP => dUTP. UTP + Formate <=> dUTP + CO2 + H2O (R11635, EC 1.1.98.6). Catalysed by ribonucleoside-triphosphate reductase (formate): KPHS_04910.
CTP => CMP. CTP + H2O <=> CMP + Diphosphate (R00515, EC 3.6.1.65, 3.6.1.9, 3.6.1.-). Catalysed by nucleoside triphosphate diphosphatase: KPHS_42020; nucleoside triphosphate pyrophosphatase: KPHS_47870; (d)CTP diphosphatase: KPHS_21070.
CMP => Cytosine. CMP + H2O <=> Cytosine + D-Ribose 5-phosphate (R00510, EC 3.2.2.10). Catalysed by pyrimidine/purine-5'-nucleotide nucleosidase: KPHS_42150.
Cytosine => Uracil. Cytosine + H2O <=> Uracil + Ammonia (R00974, EC 3.5.4.1). Catalysed by cytosine/creatinine deaminase: KPHS_14690, KPHS_30190, KPHS_49020.
Cytosine <=> Cytidine. Cytidine + Orthophosphate <=> Cytosine + alpha-D-Ribose 1-phosphate (R02296, EC 2.4.2.2). Catalysed by purine/pyrimidine-nucleoside phosphorylase: KPHS_10730.
Cytidine => CMP. ATP + Cytidine <=> ADP + CMP (R00513, EC 2.7.1.48). Catalysed by uridine kinase: KPHS_35780.
CMP => Cytidine. CMP + H2O <=> Cytidine + Orthophosphate (R00511, EC 3.1.3.5, 3.1.3.-). Catalysed by 5'-nucleotidase: KPHS_15290; 5'/3'-nucleotidase: KPHS_41810; pyrimidine 5'-nucleotidase: KPHS_06830; 5'-nucleotidase / UDP-sugar diphosphatase: KPHS_12090.
Cytidine => CMP. UTP + Cytidine <=> UDP + CMP (R00516). Catalysed by uridine kinase: KPHS_35780.
CMP <=> CDP. ATP + CMP <=> ADP + CDP (R00512, EC 2.7.4.25). Catalysed by CMP/dCMP kinase: KPHS_18170.
dCTP => dCMP. dCTP + H2O <=> dCMP + Diphosphate (R01668, EC 3.6.1.65). Catalysed by (d)CTP diphosphatase: KPHS_21070.
dCMP => Deoxycytidine. dCMP + H2O <=> Deoxycytidine + Orthophosphate (R01664, EC 3.1.3.5, 3.1.3.89, 3.1.3.-). Catalysed by 5'-nucleotidase: KPHS_15290; 5'/3'-nucleotidase: KPHS_41810; 5'-deoxynucleotidase: KPHS_37490; pyrimidine 5'-nucleotidase: KPHS_06830; 5'-nucleotidase / UDP-sugar diphosphatase: KPHS_12090.
dCMP <=> dCDP. ATP + dCMP <=> ADP + dCDP (R01665, EC 2.7.4.25). Catalysed by CMP/dCMP kinase: KPHS_18170.
2'-Deoxy-5-hydroxymethylcytidine-5'-diphosphate => 2'-Deoxy-5-hydroxymethylcytidine-5'-triphosphate. 2'-Deoxy-5-hydroxymethylcytidine-5'-diphosphate + ATP <=> 2'-Deoxy-5-hydroxymethylcytidine-5'-triphosphate + ADP (R00139, EC 2.7.4.6). Catalysed by nucleoside-diphosphate kinase: KPHS_39200.
Deoxycytidine => Deoxyuridine. Deoxycytidine + H2O <=> Deoxyuridine + Ammonia (R02485, EC 3.5.4.5). Catalysed by cytidine deaminase: KPHS_36470.
dCTP => dUTP. dCTP + H2O <=> dUTP + Ammonia (R02325, EC 3.5.4.13). Catalysed by dCTP deaminase: KPHS_35770.
Cytidine => CMP. GTP + Cytidine <=> GDP + CMP (R00517, EC 2.7.1.48). Catalysed by uridine kinase: KPHS_35780.
Cytidine => CMP. dATP + Cytidine <=> dADP + CMP (R01548). Catalysed by uridine kinase: KPHS_35780.
Cytidine => Uridine. Cytidine + H2O <=> Uridine + Ammonia (R01878, EC 3.5.4.5). Catalysed by cytidine deaminase: KPHS_36470.
Cytidine => CMP. dGTP + Cytidine <=> dGDP + CMP (R02091). Catalysed by uridine kinase: KPHS_35780.
Cytidine => Cytosine. Cytidine + H2O <=> Cytosine + D-Ribose (R02137, EC 3.2.2.8). Catalysed by pyrimidine-specific ribonucleoside hydrolase: KPHS_28840; non-specific riboncleoside hydrolase: KPHS_07350.
Cytidine => CMP. dCTP + Cytidine <=> dCDP + CMP (R02371). Catalysed by uridine kinase: KPHS_35780.
Cytidine => CMP. dUTP + Cytidine <=> dUDP + CMP (R02372). Catalysed by uridine kinase: KPHS_35780.
CTP => dCTP. CTP + Formate <=> dCTP + CO2 + H2O (R11636, EC 1.1.98.6). Catalysed by ribonucleoside-triphosphate reductase (formate): KPHS_04910.
5-Methylcytosine => Thymine. 5-Methylcytosine + H2O <=> Thymine + Ammonia (R01411, EC 3.5.4.1). Catalysed by cytosine/creatinine deaminase: KPHS_14690, KPHS_30190, KPHS_49020.
2',3'-Cyclic UMP => 3'-UMP. 2',3'-Cyclic UMP + H2O <=> 3'-UMP (R03538, EC 3.1.4.16). Catalysed by 2',3'-cyclic-nucleotide 2'-phosphodiesterase / 3'-nucleotidase: KPHS_04520.
3'-UMP => Uridine. 3'-UMP + H2O <=> Uridine + Orthophosphate (R01877, EC 3.1.3.6). Catalysed by 2',3'-cyclic-nucleotide 2'-phosphodiesterase / 3'-nucleotidase: KPHS_04520; 5'/3'-nucleotidase: KPHS_41810.
2',3'-Cyclic CMP => 3'-CMP. 2',3'-Cyclic CMP + H2O <=> 3'-CMP (R03929, EC 3.1.4.16). Catalysed by 2',3'-cyclic-nucleotide 2'-phosphodiesterase / 3'-nucleotidase: KPHS_04520.
3'-CMP => Cytidine. 3'-CMP + H2O <=> Cytidine + Orthophosphate (R02370, EC 3.1.3.6). Catalysed by 2',3'-cyclic-nucleotide 2'-phosphodiesterase / 3'-nucleotidase: KPHS_04520; 5'/3'-nucleotidase: KPHS_41810.

Name of this pathway: Pyrimidine metabolism - Klebsiella pneumoniae subsp. pneumoniae HS11286
KEGG pathway kpm00240
Class: Metabolism > Nucleotide metabolism

[Modules complete in this genome]
De novo pyrimidine biosynthesis, glutamine (+ PRPP) => UMP (M00051)
Pyrimidine ribonucleotide biosynthesis, UMP => UDP/UTP,CDP/CTP (M00052)
Deoxyribonucleotide biosynthesis, ADP/GDP/CDP/UDP => dATP/dGTP/dCTP/dUTP (M00053)
Pyrimidine deoxyribonucleotide biosynthesis, UDP => dTTP (M00938)
Pyrimidine degradation, uracil => 3-hydroxypropanoate (M00939)
